Model Exported from COBRA Toolbox (emilpaulitz/PCM): MetaCyc:guanosine ribonucleotides de novo biosynthesis
Organism: an organism or community that the file does not name
4 reactions and 4 genes.

1. ATP:GDP phosphotransferase, EC 2.7.4.6
   Adenosine 5-triphosphate + Guanosine diphosphate → Adenosine 5-diphosphate + Guanosine triphosphate  (chloroplast)
   Genes: GH714_023802 or lcl_JAAGAX010000005.1_prot_KAF2313454.1_2353 or lcl_JAAGAX010000014.1_prot_KAF2293220.1_352

2. ATP:GMP phosphotransferase, EC 2.7.4.8
   Adenosine 5-triphosphate + GMP ⇌ Adenosine 5-diphosphate + Guanosine diphosphate + 2 H+, proton  (chloroplast)
   Note: Imported from aragem model, gpr from Uniprot

3. IMP:NAD+ oxidoreductase, EC 1.1.1.205
   H2O, water + NAD+ + H+, proton + Inosine 5-Monophosphate ⇌ NADH + Xanthosine 5'-phosphate  (chloroplast)
   Note: Evidence and GPR from Uniprot or BRENDA

4. xanthosine-5'-phosphate:L-glutamine amido-ligase (AMP-forming), EC 6.3.5.2
   H2O, water + Adenosine 5-triphosphate + Glutamine + Xanthosine 5'-phosphate → Diphosphate, Pyrophosphate + Adenosine 5-monophosphate + Glutamate + 2 H+, proton + GMP  (chloroplast)
   Genes: lcl_JAAGAX010000018.1_prot_KAF2284358.1_1852
   Note: Evidence and GPR from Uniprot or BRENDA

Genes: GH714_023802, lcl_JAAGAX010000005.1_prot_KAF2313454.1_2353, lcl_JAAGAX010000014.1_prot_KAF2293220.1_352, lcl_JAAGAX010000018.1_prot_KAF2284358.1_1852